# Biosynthesis of nucleotide sugars - Sulfurospirillum barnesii
KEGG pathway sba01250
Organism: Sulfurospirillum barnesii (Prokaryotes > Bacteria > Campylobacterota > Sulfurospirillum)
Projected from a reference pathway through KEGG orthologs, so not all of it need apply to this organism.
Class: Pathway map

[UDP-MurNAc biosynthesis, Fru-6P => UDP-MurNAc (module M00995, complete in this genome)]
1. D-Fructose 6-phosphate => D-Glucosamine 6-phosphate. L-Glutamine + D-Fructose 6-phosphate <=> L-Glutamate + D-Glucosamine 6-phosphate (R00768, EC 2.6.1.16). Catalysed by glutamine---fructose-6-phosphate transaminase (isomerizing): Sulba_1765.
2. D-Glucosamine 6-phosphate => alpha-D-Glucosamine 1-phosphate. alpha-D-Glucosamine 1-phosphate <=> D-Glucosamine 6-phosphate (R02060, EC 5.4.2.10). Catalysed by phosphoglucosamine mutase: Sulba_0096.
3. alpha-D-Glucosamine 1-phosphate => N-Acetyl-alpha-D-glucosamine 1-phosphate. Acetyl-CoA + alpha-D-Glucosamine 1-phosphate <=> CoA + N-Acetyl-alpha-D-glucosamine 1-phosphate (R05332, EC 2.3.1.157). Catalysed by bifunctional UDP-N-acetylglucosamine pyrophosphorylase / glucosamine-1-phosphate N-acetyltransferase: Sulba_1138.
4. N-Acetyl-alpha-D-glucosamine 1-phosphate => UDP-N-acetyl-alpha-D-glucosamine. UTP + N-Acetyl-alpha-D-glucosamine 1-phosphate <=> Diphosphate + UDP-N-acetyl-alpha-D-glucosamine (R00416, EC 2.7.7.23). Catalysed by bifunctional UDP-N-acetylglucosamine pyrophosphorylase / glucosamine-1-phosphate N-acetyltransferase: Sulba_1138.
5. UDP-N-acetyl-alpha-D-glucosamine => UDP-N-acetyl-3-(1-carboxyvinyl)-D-glucosamine. Phosphoenolpyruvate + UDP-N-acetyl-alpha-D-glucosamine <=> UDP-N-acetyl-3-(1-carboxyvinyl)-D-glucosamine + Orthophosphate (R00660, EC 2.5.1.7). Catalysed by UDP-N-acetylglucosamine 1-carboxyvinyltransferase: Sulba_1324.
6. UDP-N-acetyl-3-(1-carboxyvinyl)-D-glucosamine => UDP-N-acetylmuramate. UDP-N-acetylmuramate + NAD+ <=> UDP-N-acetyl-3-(1-carboxyvinyl)-D-glucosamine + NADH + H+ (R03191, EC 1.3.1.98). Catalysed by UDP-N-acetylmuramate dehydrogenase: Sulba_2477. Alternatively: UDP-N-acetylmuramate + NADP+ <=> UDP-N-acetyl-3-(1-carboxyvinyl)-D-glucosamine + NADPH + H+ (R03192, EC 1.3.1.98). Catalysed by UDP-N-acetylmuramate dehydrogenase: Sulba_2477.

[CMP-Pse5Ac7Ac biosynthesis, UDP-GlcNAc => CMP-Pse5Ac7Ac (module M01007, complete in this genome)]
1. UDP-N-acetyl-alpha-D-glucosamine => UDP-2-acetamido-2,6-dideoxy-beta-L-arabino-hexos-4-ulose. UDP-N-acetyl-alpha-D-glucosamine <=> UDP-2-acetamido-2,6-dideoxy-beta-L-arabino-hexos-4-ulose + H2O (R09697, EC 4.2.1.115). Catalysed by UDP-N-acetylglucosamine 4,6-dehydratase: Sulba_2442.
2. UDP-2-acetamido-2,6-dideoxy-beta-L-arabino-hexos-4-ulose => UDP-4-amino-4,6-dideoxy-N-acetyl-beta-L-altrosamine. UDP-4-amino-4,6-dideoxy-N-acetyl-beta-L-altrosamine + 2-Oxoglutarate <=> UDP-2-acetamido-2,6-dideoxy-beta-L-arabino-hexos-4-ulose + L-Glutamate (R09825, EC 2.6.1.92). Catalysed by UDP-4-amino-4,6-dideoxy-L-N-acetyl-beta-L-altrosamine transaminase: Sulba_2443.
3. UDP-4-amino-4,6-dideoxy-N-acetyl-beta-L-altrosamine => UDP-2,4-bis(acetamido)-2,4,6-trideoxy-beta-L-altropyranose. UDP-4-amino-4,6-dideoxy-N-acetyl-beta-L-altrosamine + Acetyl-CoA <=> UDP-2,4-bis(acetamido)-2,4,6-trideoxy-beta-L-altropyranose + CoA (R09842, EC 2.3.1.202). Catalysed by UDP-4-amino-4,6-dideoxy-N-acetyl-beta-L-altrosamine N-acetyltransferase: Sulba_2446.
4. UDP-2,4-bis(acetamido)-2,4,6-trideoxy-beta-L-altropyranose => 2,4-Bis(acetamido)-2,4,6-trideoxy-beta-L-altropyranose. UDP-2,4-bis(acetamido)-2,4,6-trideoxy-beta-L-altropyranose + H2O <=> 2,4-Bis(acetamido)-2,4,6-trideoxy-beta-L-altropyranose + UDP (R09834, EC 3.6.1.57). Catalysed by UDP-2,4-diacetamido-2,4,6-trideoxy-beta-L-altropyranose hydrolase: Sulba_2445.
5. 2,4-Bis(acetamido)-2,4,6-trideoxy-beta-L-altropyranose => Pseudaminic acid. 2,4-Bis(acetamido)-2,4,6-trideoxy-beta-L-altropyranose + Phosphoenolpyruvate + H2O <=> Pseudaminic acid + Orthophosphate (R09841, EC 2.5.1.97). Catalysed by pseudaminic acid synthase: Sulba_2447.
6. Pseudaminic acid => CMP-pseudaminic acid. Pseudaminic acid + CTP <=> CMP-pseudaminic acid + Diphosphate (R09843, EC 2.7.7.81). Catalysed by pseudaminic acid cytidylyltransferase: Sulba_2444.

[ADP-LDmanHep biosynthesis, sedoheptulose-7P => ADP-LDmanHep (module M00064, complete in this genome)]
1. Sedoheptulose 7-phosphate <=> D-glycero-beta-D-manno-Heptose 7-phosphate (R05645, EC 5.3.1.28). Catalysed by D-sedoheptulose 7-phosphate isomerase: Sulba_1906.
2. D-glycero-beta-D-manno-Heptose 7-phosphate => D-glycero-beta-D-manno-Heptose 1,7-bisphosphate. ATP + D-glycero-beta-D-manno-Heptose 7-phosphate <=> ADP + D-glycero-beta-D-manno-Heptose 1,7-bisphosphate (R05646, EC 2.7.1.167). Catalysed by D-beta-D-heptose 7-phosphate kinase / D-beta-D-heptose 1-phosphate adenosyltransferase: Sulba_1907.
3. D-glycero-beta-D-manno-Heptose 1,7-bisphosphate => D-glycero-beta-D-manno-Heptose 1-phosphate. D-glycero-beta-D-manno-Heptose 1,7-bisphosphate + H2O <=> D-glycero-beta-D-manno-Heptose 1-phosphate + Orthophosphate (R05647, EC 3.1.3.82). Catalysed by D-glycero-D-manno-heptose 1,7-bisphosphate phosphatase: Sulba_1909.
4. D-glycero-beta-D-manno-Heptose 1-phosphate => ADP-D-glycero-beta-D-manno-heptose. ATP + D-glycero-beta-D-manno-Heptose 1-phosphate <=> Diphosphate + ADP-D-glycero-beta-D-manno-heptose (R05644, EC 2.7.7.70). Catalysed by D-beta-D-heptose 7-phosphate kinase / D-beta-D-heptose 1-phosphate adenosyltransferase: Sulba_1907.
5. ADP-D-glycero-beta-D-manno-heptose <=> ADP-L-glycero-beta-D-manno-heptose (R05176, EC 5.1.3.20). Catalysed by ADP-L-glycero-D-manno-heptose 6-epimerase: Sulba_1908.

[CMP-KDO biosynthesis, ribulose-5P => CMP-KDO (module M00063, complete in this genome)]
1. D-Ribulose 5-phosphate => D-Arabinose 5-phosphate. D-Arabinose 5-phosphate <=> D-Ribulose 5-phosphate (R01530, EC 5.3.1.13). Catalysed by arabinose-5-phosphate isomerase: Sulba_0082.
2. D-Arabinose 5-phosphate => 3-Deoxy-D-manno-octulosonate 8-phosphate. 3-Deoxy-D-manno-octulosonate 8-phosphate + Orthophosphate <=> Phosphoenolpyruvate + D-Arabinose 5-phosphate + H2O (R03254, EC 2.5.1.55). Catalysed by 2-dehydro-3-deoxyphosphooctonate aldolase (KDO 8-P synthase): Sulba_1836.
3. 3-Deoxy-D-manno-octulosonate 8-phosphate => 3-Deoxy-D-manno-octulosonate. 3-Deoxy-D-manno-octulosonate 8-phosphate + H2O <=> 3-Deoxy-D-manno-octulosonate + Orthophosphate (R03350, EC 3.1.3.45). Catalysed by 3-deoxy-D-manno-octulosonate 8-phosphate phosphatase (KDO 8-P phosphatase): Sulba_0718.
4. 3-Deoxy-D-manno-octulosonate => CMP-3-deoxy-D-manno-octulosonate. CTP + 3-Deoxy-D-manno-octulosonate <=> Diphosphate + CMP-3-deoxy-D-manno-octulosonate (R03351, EC 2.7.7.38). Catalysed by 3-deoxy-manno-octulosonate cytidylyltransferase (CMP-KDO synthetase): Sulba_1415.

[UDP-GlcA/GalA biosynthesis, UDP-Glc => UDP-GlcA => UDP-GalA (module M00999, complete in this genome)]
1. UDP-glucose => UDP-glucuronate. UDP-glucose + H2O + 2 NAD+ <=> UDP-glucuronate + 2 NADH + 2 H+ (R00286, EC 1.1.1.22). Catalysed by UDPglucose 6-dehydrogenase: Sulba_1880.
2. UDP-glucuronate <=> UDP-D-galacturonate (R01385, EC 5.1.3.6). Catalysed by UDP-glucuronate 4-epimerase: Sulba_1879.

[dTDP-D-Fuc4NAc biosynthesis, Glc-1P => dTDP-D-Fuc4NAc (module M01025, partly present)]
1. D-Glucose 1-phosphate => dTDP-glucose. dTTP + D-Glucose 1-phosphate <=> Diphosphate + dTDP-glucose (R02328, EC 2.7.7.24). Catalysed by glucose-1-phosphate thymidylyltransferase: Sulba_1884.
2. dTDP-glucose => dTDP-4-oxo-6-deoxy-D-glucose. dTDP-glucose <=> dTDP-4-oxo-6-deoxy-D-glucose + H2O (R06513, EC 4.2.1.46). Catalysed by dTDP-glucose 4,6-dehydratase: Sulba_1883, Sulba_2458.
3. dTDP-4-oxo-6-deoxy-D-glucose => dTDP-4-amino-4,6-dideoxy-D-galactose. dTDP-4-amino-4,6-dideoxy-D-galactose + 2-Oxoglutarate <=> dTDP-4-oxo-6-deoxy-D-glucose + L-Glutamate (R04438, EC 2.6.1.59). Catalysed by dTDP-4-amino-4,6-dideoxygalactose transaminase: Sulba_0323.
4. dTDP-4-amino-4,6-dideoxy-D-galactose => dTDP-4-acetamido-4,6-dideoxy-alpha-D-galactose. Reaction R10142. No gene is listed for this step.

[UDP-Glc biosynthesis, Glc => UDP-Glc (module M00549, partly present)]
1. alpha-D-Glucose => alpha-D-Glucose 6-phosphate. Reaction R01786 or R02189. No gene is listed for this step.
2. alpha-D-Glucose 6-phosphate => D-Glucose 1-phosphate. D-Glucose 1-phosphate <=> alpha-D-Glucose 6-phosphate (R00959, EC 5.4.2.2). Catalysed by phosphomannomutase / phosphoglucomutase: Sulba_1885.
3. D-Glucose 1-phosphate => UDP-glucose. UTP + D-Glucose 1-phosphate <=> Diphosphate + UDP-glucose (R00289, EC 2.7.7.9). Catalysed by UTP--glucose-1-phosphate uridylyltransferase: Sulba_0062.

[CMP-Neu5Ac biosynthesis, bacteria, UDP-GlcNAc => CMP-Neu5Ac (module M00922, partly present)]
1. UDP-N-acetyl-alpha-D-glucosamine => N-Acetyl-D-mannosamine. UDP-N-acetyl-alpha-D-glucosamine + H2O <=> N-Acetyl-D-mannosamine + UDP (R00414, EC 3.2.1.183). Catalysed by UDP-N-acetylglucosamine 2-epimerase (hydrolysing): Sulba_1895.
2. N-Acetyl-D-mannosamine => N-Acetylneuraminate. N-Acetylneuraminate + Orthophosphate <=> N-Acetyl-D-mannosamine + Phosphoenolpyruvate + H2O (R01804, EC 2.5.1.56). Catalysed by N-acetylneuraminate synthase: Sulba_1896.
3. N-Acetylneuraminate <=> CMP-N-acetylneuraminate. Reaction R01117. No gene is listed for this step.

[GDP-DDmanHep biosynthesis, sedoheptulose-7P => GDP-DDmanHep (module M01028, partly present)]
1. Sedoheptulose 7-phosphate <=> D-glycero-alpha-D-manno-Heptose 7-phosphate (R09769, EC 5.3.1.28). Catalysed by D-sedoheptulose 7-phosphate isomerase: Sulba_1906.
2. D-glycero-alpha-D-manno-Heptose 7-phosphate => D-glycero-alpha-D-manno-Heptose 1,7-bisphosphate. Reaction R09770. No gene is listed for this step.
3. D-glycero-alpha-D-manno-Heptose 1,7-bisphosphate => D-glycero-alpha-D-manno-Heptose 1-phosphate. D-glycero-alpha-D-manno-Heptose 1,7-bisphosphate + H2O <=> D-glycero-alpha-D-manno-Heptose 1-phosphate + Orthophosphate (R09771, EC 3.1.3.83). Catalysed by D-glycero-D-manno-heptose 1,7-bisphosphate phosphatase: Sulba_1909.
4. D-glycero-alpha-D-manno-Heptose 1-phosphate => GDP-D-glycero-alpha-D-manno-heptose. Reaction R09772. No gene is listed for this step.

[UDP-GalNAcA biosynthesis, UDP-GlcNAc => UDP-GalNAcA (module M01036, partly present)]
1. UDP-N-acetyl-alpha-D-glucosamine => UDP-N-acetyl-2-amino-2-deoxy-D-glucuronate. UDP-N-acetyl-alpha-D-glucosamine + 2 NAD+ + H2O <=> UDP-N-acetyl-2-amino-2-deoxy-D-glucuronate + 2 NADH + 2 H+ (R00421, EC 1.1.1.136). Catalysed by UDP-N-acetyl-D-glucosamine/UDP-N-acetyl-D-galactosamine dehydrogenase: Sulba_1881.
2. UDP-N-acetyl-2-amino-2-deoxy-D-glucuronate <=> UDP-N-acetyl-D-galactosaminuronic acid. Reaction R08706. No gene is listed for this step.
3. From the substrate of step 1: UDP-N-acetyl-alpha-D-glucosamine <=> UDP-N-acetyl-D-galactosamine. Reaction R00418. No gene is listed for this step.
4. UDP-N-acetyl-D-galactosamine => UDP-N-acetyl-D-galactosaminuronic acid. UDP-N-acetyl-D-galactosamine + 2 NAD+ + H2O <=> UDP-N-acetyl-D-galactosaminuronic acid + 2 NADH + 2 H+ (R06894, EC 1.1.1.-). Catalysed by UDP-N-acetyl-D-glucosamine/UDP-N-acetyl-D-galactosamine dehydrogenase: Sulba_1881.

[Further reactions]
* UDP-N-acetyl-alpha-D-glucosamine => UDP-2-acetamido-4-dehydro-2,6-dideoxyglucose. UDP-N-acetyl-alpha-D-glucosamine <=> UDP-2-acetamido-4-dehydro-2,6-dideoxyglucose + H2O (R10266, EC 4.2.1.135). Catalysed by UDP-N-acetylglucosamine 4,6-dehydratase: Sulba_1854.
* N-Acetyl-D-mannosamine 6-phosphate => N-Acetylneuraminate 9-phosphate. N-Acetylneuraminate 9-phosphate + Orthophosphate <=> N-Acetyl-D-mannosamine 6-phosphate + Phosphoenolpyruvate + H2O (R04435, EC 2.5.1.56). Catalysed by N-acetylneuraminate synthase: Sulba_1896.
* D-Mannose 6-phosphate <=> D-Mannose 1-phosphate (R01818, EC 5.4.2.8). Catalysed by phosphomannomutase / phosphoglucomutase: Sulba_1885.
* alpha-D-Glucose 6-phosphate <=> D-Fructose 6-phosphate (R13199, EC 5.3.1.9). Catalysed by glucose-6-phosphate isomerase: Sulba_1142.

[Modules complete in this genome]
* CMP-KDO biosynthesis, ribulose-5P => CMP-KDO (M00063)
* ADP-LDmanHep biosynthesis, sedoheptulose-7P => ADP-LDmanHep (M00064)
* UDP-GlcNAc biosynthesis, prokaryotes, Fru-6P => UDP-GlcNAc (M00909)
* UDP-MurNAc biosynthesis, Fru-6P => UDP-MurNAc (M00995)
* UDP-GlcA/GalA biosynthesis, UDP-Glc => UDP-GlcA => UDP-GalA (M00999)
* CMP-Pse5Ac7Ac biosynthesis, UDP-GlcNAc => CMP-Pse5Ac7Ac (M01007)
